Pyruvate metabolism in Streptomyces bingchenggensis BCW-1
Subsystem of KBase model GCF_000092385.1, a genome-scale metabolic model of Streptomyces bingchenggensis BCW-1. It holds 11 reactions and 18 genes.
The model file names no subsystems; reactions are grouped by the subsystem or pathway that their identifiers have in BiGG, VMH, KEGG or MetaCyc, so a group may be only a fragment of its pathway.

1. phosphate:oxaloacetate carboxy-lyase (adding phosphate;phosphoenolpyruvate-forming) (rxn00251_c0), EC 4.1.1.31
   Phosphate + Oxaloacetate + H+ ⇌ H2O + CO2 + Phosphoenolpyruvate  (cytosol)
   Genes: SBI_RS21320

2. ATP:pyruvate,phosphate phosphotransferase (rxn00151_c0), EC 2.7.9.1
   ATP + Phosphate + Pyruvate ⇌ PPi + AMP + Phosphoenolpyruvate + 2 H+  (cytosol)
   Genes: SBI_RS35690 and SBI_RS00330

3. (S)-lactaldehyde:NAD+ oxidoreductase (rxn01053_c0), EC 1.2.1.-, 1.2.1.21, 1.2.1.22
   H2O + NAD + L-Lactaldehyde ⇌ NADH + 2 H+ + L-Lactate  (cytosol)
   Genes: SBI_RS02180 or SBI_RS11010

4. (S)-Lactate:ferricytochrome-c 2-oxidoreductase (rxn00145_c0), EC 1.1.2.3
   2 Cytochrome c3+ + L-Lactate ⇌ Pyruvate + 2 H+ + 2 Cytochrome c2+  (cytosol)
   Genes: SBI_RS05440 and SBI_RS23425

5. ATP:pyruvate,water phosphotransferase (rxn00147_c0), EC 2.7.9.2
   H2O + ATP + Pyruvate → Phosphate + AMP + Phosphoenolpyruvate + 3 H+  (cytosol)
   Genes: SBI_RS39780

6. Acetyl phosphate phosphohydrolase (rxn00227_c0), EC 3.6.1.7
   H2O + Acetylphosphate → Phosphate + Acetate + H+  (cytosol)
   Genes: SBI_RS17055

7. (R)-S-Lactoylglutathione hydrolase (rxn01274_c0), EC 3.1.2.6
   H2O + (R)-S-Lactoylglutathione → GSH + H+ + D-Lactate  (cytosol)
   Genes: SBI_RS11555 and SBI_RS03520

8. (R)-S-Lactoylglutathione methylglyoxal-lyase (isomerizing) (rxn01834_c0), EC 4.4.1.5
   (R)-S-Lactoylglutathione ⇌ GSH + 2-Oxopropanal  (cytosol)
   Genes: SBI_RS38120 and SBI_RS19490

9. acetyl-CoA:glyoxylate C-acetyltransferase (thioester-hydrolysing, carboxymethyl-forming) (rxn00330_c0), EC 2.3.3.9, 4.1.3.2
   H2O + Acetyl-CoA + Glyoxalate → CoA + H+ + L-Malate  (cytosol)
   Genes: SBI_RS14315

10. (S)-malate:NAD+ oxidoreductase (decarboxylating) (rxn00159_c0), EC 1.1.1.38, 1.1.1.39
   NAD + L-Malate → NADH + CO2 + Pyruvate  (cytosol)
   Genes: SBI_RS42645 and SBI_RS01730

11. (S)-Malate:NADP+ oxidoreductase(oxaloacetate-decarboxylating) (rxn00161_c0), EC 1.1.1.40
   NADP + L-Malate → NADPH + CO2 + Pyruvate  (cytosol)
   Genes: SBI_RS19195 and SBI_RS32255